# Other types of O-glycan biosynthesis - Rhodococcus sp. WB1
KEGG pathway rhow00514
Organism: Rhodococcus sp. WB1 (Prokaryotes > Bacteria > Actinomycetota > Rhodococcus)
Genes are placed on KEGG's reference pathway by orthology. The organism may not use every step.
Class: Metabolism > Glycan biosynthesis and metabolism

## Reactions
* Dolichyl phosphate D-mannose + [Protein]-L-serine <=> Dolichyl phosphate + G13027 (R07620, EC 2.4.1.109). Catalysed by dolichyl-phosphate-mannose-protein mannosyltransferase: A4U64_17475.
